2702.458 (emmamglass/bacterialvaginosis_interactions): Exchange and demand reactions
Organism: Gardnerella vaginalis
69 reactions.

Boundary reactions, extracellular, both ways: 5-Methyltetrahydrofolate; L-Prolinylglycine; Acetyl-ACP; 3-Methyl-2-oxobutanoate; Celloheptaose; L-met-L-ala; fructoselysine; Malonyl-CoA; L-ala-L-leu; Catechol; Farnesyldiphosphate; Quinolinate; 3MOP; Selenocysteine; FADH2; Dethiobiotin; Co3+; Na+; Selenite; Tetradecenoyl-CoA; Cl-; hexadecanoyl-acp; Sphinganine 1-phosphate; L-ala-L-his; Ca2+; Mn2+; Ala-Ala; Oxaloacetate; UDP-N-acetylglucosamine; L-ala-L-gln; Farnesylfarnesylgeraniol; dAMP; Supraene; TPP; tetracosanoate; Mg; L-alanine-D-glutamate-meso-2,6-diaminoheptanedioate-D-alanine; Tetrathionate; fe3; K+; Citrate; methymenaquinol 7; H+; Sulfite; H2O; L-Alanine; L-Arginine; L-Asparagine; L-Aspartate; L-Cysteine; L-Glutamine; L-Glutamate; Glycine; L-Histidine; L-Isoleucine; L-Leucine; L-Lysine; L-Methionine; L-Phenylalanine; L-Proline; L-Serine; L-Threonine; L-Tryptophan; L-Tyrosine; L-Valine; D-Glucose; Co2+; Fe2+.
Boundary reactions, cytosol, leaves the system: Biomass.